One subsystem of EMBL GEMs endosymbiont of unidentified scaly snail isolate Monju, a genome-scale metabolic model of endosymbiont of unidentified scaly snail isolate Monju: 34 reactions and 28 genes.
The model file names no subsystems; reactions are grouped by the subsystem or pathway that their identifiers have in BiGG, VMH, KEGG or MetaCyc, so a group may be only a fragment of its pathway.

1. Arabinose-5-phosphate isomerase, EC 5.3.1.13
   D-Ribulose 5-phosphate <=> D-Arabinose 5-phosphate  (cytosol)
   Genes: WP_043108834.1

2. N-acetylmuramate 6-phosphate hydrolase, EC 4.2.1.126
   N-acetylmuramate 6-phosphate + H2O => N-Acetyl-D-glucosamine 6-phosphate + D-Lactate  (cytosol)

3. Allantoate amidohydrolase, EC 3.5.3.9
   Allantoate + 2 H+ + 2 H2O => CO2 + 2 Ammonium + (-)-Ureidoglycolate  (cytosol)

4. L-fucose isomerase, EC 5.3.1.3
   D Arabinose <=> D-Ribulose  (cytosol)
   Genes: WP_043108074.1

5. 3,5-cyclic-nucleotide phosphodiesterase
   H2O + Cyclic diguanosine monophosphate => H+ + 5-Phosphoguanylyl(3->5)guanosine  (cytosol)
   Genes: WP_043106828.1 or WP_043108815.1 or WP_052199155.1 or WP_052199413.1 or WP_070104747.1 or WP_081999778.1 or WP_081999919.1

6. Fructose-1-phosphate kinase, EC 2.7.1.56
   ATP + D-Fructose 1-phosphate => ADP + D-Fructose 1,6-bisphosphate + H+  (cytosol)

7. Glycerol-3-phosphate dehydrogenase (NADP), EC 1.1.1.94
   Glycerol 3-phosphate + NADP+ <=> Dihydroxyacetone phosphate + H+ + NADPH  (cytosol)
   Genes: WP_043106773.1

8. Hydroxypyruvate reductase (NADH), EC 1.1.1.81
   H+ + Hydroxypyruvate + NADH => (R)-Glycerate + NAD+  (cytosol)
   Genes: WP_043108601.1

9. Tartronate semialdehyde reductase, EC 1.1.1.60
   2-Hydroxy-3-oxopropanoate + H+ + NADH <=> (R)-Glycerate + NAD+  (cytosol)
   Genes: WP_043108665.1

10. Lacaldehyde reductase (S-propane-1,2-diol forming), EC 1.1.1.77
   H+ + L-Lactaldehyde + NADH <=> (S)-Propane-1,2-diol + NAD+  (cytosol)
   Genes: WP_043109755.1

11. Phosphoglycolate phosphatase, EC 3.1.3.18
   2-Phosphoglycolate + H2O => Glycolate + Phosphate  (cytosol)
   Genes: WP_043107999.1 or WP_043108671.1 or WP_043109333.1

12. Glycolate oxidase
   Glycolate + Ubiquinone-8 => Glyoxylate + Ubiquinol-8  (cytosol)
   Genes: (WP_043107606.1 and WP_043107607.1) or (WP_043107605.1 and WP_043107606.1 and WP_043107607.1)

13. Glycolate oxidase
   Glycolate + Menaquinone 8 => Glyoxylate + Menaquinol 8  (cytosol)
   Genes: (WP_043107606.1 and WP_043107607.1) or (WP_043107605.1 and WP_043107606.1 and WP_043107607.1)

14. Glycolate oxidase
   2-Demethylmenaquinone 8 + Glycolate => 2-Demethylmenaquinol 8 + Glyoxylate  (cytosol)
   Genes: (WP_043107606.1 and WP_043107607.1) or (WP_043107605.1 and WP_043107606.1 and WP_043107607.1)

15. Phosphomannomutase, EC 5.4.2.8
   D-Mannose 1-phosphate <=> D-Mannose 6-phosphate  (cytosol)
   Genes: WP_070104701.1

16. Propanal:ferredoxin oxidoreductase
   H2O + Propanal + Ferredoxin (oxidized form 4:2) => 3 H+ + Propionate (n-C3:0) + Ferredoxin (reduced form 4:2)  (cytosol)

17. 4-methyl-2-oxopentaoate dehydrogenase (ferredoxin)
   4-Methyl-2-oxopentanoate + CoA + Ferredoxin (oxidized form 4:2) <=> CO2 + H+ + Isovaleryl-CoA + Ferredoxin (reduced form 4:2)  (cytosol)

18. Acetate-CoA ligase (ADP-forming), EC 6.2.1.13
   ATP + CoA + Propionate (n-C3:0) => ADP + Phosphate + Propanoyl-CoA  (cytosol)
   Genes: WP_043108317.1

19. 2-methylcitrate synthase, EC 2.3.3.5
   H2O + Oxaloacetate + Propanoyl-CoA => 2-Methylcitrate + CoA + H+  (cytosol)
   Genes: WP_043107895.1

20. 2-methylcitrate dehydratase, EC 4.2.1.79
   2-Methylcitrate => Cis-2-Methylaconitate + H2O  (cytosol)
   Genes: WP_043107893.1

21. 2-methylisocitrate dehydratase, EC 4.2.1.99
   Cis-2-Methylaconitate + H2O <=> Methylisocitrate  (cytosol)
   Genes: WP_043109368.1

22. Methylisocitrate lyase, EC 4.1.3.30
   Methylisocitrate <=> Pyruvate + Succinate  (cytosol)
   Genes: WP_043107898.1

23. Phosphopentomutase, EC 5.4.2, 5.4.2.2, 5.4.2.7
   Alpha-D-Ribose 1-phosphate <=> Alpha-D-Ribose 5-phosphate  (cytosol)
   Genes: WP_043108075.1

24. UDPglucose--hexose-1-phosphate uridylyltransferase, EC 2.7.7.12
   Alpha-D-Galactose 1-phosphate + UDPglucose <=> D-Glucose 1-phosphate + UDPgalactose  (cytosol)
   Genes: WP_043107584.1

25. Maltodextrin phosphorylase (maltopentaose), EC 2.4.1.1
   Maltopentaose + Phosphate <=> D-Glucose 1-phosphate + Maltotetraose  (cytosol)

26. Maltodextrin phosphorylase (maltohexaose), EC 2.4.1.1
   Maltohexaose + Phosphate <=> D-Glucose 1-phosphate + Maltopentaose  (cytosol)

27. Maltodextrin phosphorylase (maltoheptaose), EC 2.4.1.1
   Maltoheptaose + Phosphate <=> D-Glucose 1-phosphate + Maltohexaose  (cytosol)

28. Phosphoglucomutase, EC 5.4.2.5
   D-Glucose 1-phosphate <=> D-Glucose 6-phosphate  (cytosol)
   Genes: WP_043109333.1

29. Amylomaltase (maltohexaose), EC 2.4.1.25
   Maltose + Maltohexaose => D-Glucose + Maltoheptaose  (cytosol)
   Genes: WP_043108843.1

30. Amylomaltase (maltopentaose), EC 2.4.1.25
   Maltose + Maltopentaose => D-Glucose + Maltohexaose  (cytosol)
   Genes: WP_043108843.1

31. Amylomaltase (maltotetraose), EC 2.4.1.25
   Maltose + Maltotetraose => D-Glucose + Maltopentaose  (cytosol)
   Genes: WP_043108843.1

32. Maltodextrin glucosidase (maltotetraose)
   H2O + Maltotetraose => D-Glucose + Maltotriose  (cytosol)

33. Amylomaltase (maltotriose), EC 2.4.1.25
   Maltose + Maltotriose => D-Glucose + Maltotetraose  (cytosol)
   Genes: WP_043108843.1

34. Maltodextrin glucosidase (maltotriose), EC 3.2.1.20
   H2O + Maltotriose => D-Glucose + Maltose  (cytosol)

Subsystem: Alternate Carbon Metabolism